Generated by homology with MetaCyc database (JunGeng/Microbiota-D3): heterolactic fermentation
Organism: Enterococcus faecalis V583
16 reactions and 20 genes.

reaction | equation | compartment | EC | gene rule | PMID
L-lactate dehydrogenase | (S)-lactate + NAD+ <-> NADH + H+ + pyruvate | system | 1.1.1.27 | NP_814049.1 or NP_814395.1 | -
D-lactate dehydrogenase | NADH + H+ + pyruvate -> (R)-lactate + NAD+ | system | 1.1.1.28 | NP_815952.1 | -
2,3-bisphosphoglycerate-dependent phosphoglycerate mutase | 2-phospho-D-glycerate <-> 3-phospho-D-glycerate | system | 5.4.2.11 | NP_813994.1 | -
phosphoglycerate kinase;3-phosphoglycerate kinase | ATP + 3-phospho-D-glycerate <-> ADP + 3-phospho-D-glyceroyl-phosphate | system | 2.7.2.3 | NP_815639.1 | -
glyceraldehyde-3-phosphate dehydrogenase;NAD-dependent glyceraldehyde-3-phosphate dehydrogenase;NAD+-dependent glyceraldehyde-3-phosphate dehydrogenase;glyceraldehyde 3-phosphate dehydrogenase | D-glyceraldehyde 3-phosphate + NAD+ + phosphate <-> 3-phospho-D-glyceroyl-phosphate + NADH + H+ | system | 1.2.1.12 | NP_815245.1 or NP_815640.1 | -
glucokinase;alpha-D-glucopyranose 6-kinase;ATP:D-glucose 6-phosphotransferase;hexokinase | ATP + D-Glucose -> ADP + D-glucose-6-phosphate + H+ | system | 2.7.1.1, 2.7.1.2 | NP_816414.1 | -
glucose-6-phosphate dehydrogenase;glucose-6-phosphate 1-dehydrogenase;NADP+-dependent glucose-6-phosphate dehydrogenase | D-glucose-6-phosphate + NADP+ -> 6-phospho D-glucono-1,5-lactone + NADPH + H+ | system | 1.1.1.49 | NP_814740.1 | -
6-phosphogluconolactonase | 6-phospho D-glucono-1,5-lactone + H2O -> D-gluconate 6-phosphate + H+ | system | 3.1.1.31 | NP_815600.1 | -
phosphohexose isomerase;phosphoglucose isomerase;glucose-6-phosphate isomerase;Glucose-6-phosphate isomerase;glucose 6-phosphate isomerase | D-glucose-6-phosphate <-> beta-D-fructofuranose 6-phosphate | system | 5.3.1.9 | NP_815137.1 | -
fructokinase;ATP:D-fructose 6-phosphotransferase;manno(fructo)kinase | ATP + beta-D-fructofuranose -> ADP + beta-D-fructofuranose 6-phosphate + H+ | system | 2.7.1.4 | NP_814908.1 | -
alcohol dehydrogenase;ethanol dehydrogenase;NAD-dependent alcohol dehydrogenase;ethanol:NAD+ oxidoreductase | ethanol + NAD+ <-> acetaldehyde + NADH + H+ | system | 1.1.1.1 | NP_814638.1 or NP_815337.1 or NP_815523.1 | -
acetaldehyde dehydrogenase (acylating);acetaldehyde dehydrogenase (acetylating);acylating aldehyde dehydrogenase | acetaldehyde + coenzyme A + NAD+ <-> acetyl-CoA + NADH + H+ | system | 1.2.1.10 | NP_814638.1 or NP_815337.1 | -
phosphate acetyltransferase;phosphotransacetylase | acetyl-CoA + phosphate <-> acetyl phosphate + coenzyme A | system | 2.3.1.8 | NP_814687.1 or NP_815334.1 | -
enolase;phosphoglycerate enolase;phosphopyruvate hydratase | 2-phospho-D-glycerate <-> phosphoenolpyruvate + H2O | system | 4.2.1.11 | NP_815637.1 | -
pyruvate kinase | ADP + phosphoenolpyruvate + H+ -> ATP + pyruvate | system | 2.7.1.40 | NP_814779.1 | -
ribulose-phosphate 3-epimerase;ribulose phosphate 3-epimerase;pentose-5-phosphate 3-epimerase | D-ribulose 5-phosphate <-> D-xylulose 5-phosphate | system | 5.1.3.1 | NP_816728.1 | -

Genes: NP_814049.1, NP_814395.1, NP_813994.1, NP_816414.1, NP_814740.1, NP_815245.1, NP_815640.1, NP_814908.1, NP_815952.1, NP_814638.1, NP_815337.1, NP_815523.1, NP_815600.1, NP_815637.1, NP_816728.1, NP_815639.1, NP_814687.1, NP_815334.1, NP_815137.1, NP_814779.1